AGORA2 Helicobacter pylori NQ4161: Glycine, serine, alanine, and threonine metabolism
Organism: Helicobacter pylori NQ4161
15 reactions and 16 genes.
Reactions are grouped by the subsystem they have in other AGORA2 strains.

1. O3-acetyl-L-serine:pyrazole 1-(2-amino-2-carboxyethyl)transferase
   O-Acetyl-L-serine + Pyrazole ⇌ Acetate + beta-Pyrazol-1-ylalanine + H+  (cytoplasm)
   Genes: WP_000858348.1

2. L-2-amino-3-oxobutanoate decarboxylation (spontaneous), EC 1.1.1.381
   L-2-amino-3-oxobutanoic acid + H+ → ammonioacetone + CO2  (cytoplasm)
   Genes: AYS35_RS05040 or WP_000690568.1

3. aspartate kinase, irreversible
   L-aspartate + ATP → 4-Phospho-L-aspartate + ADP  (cytoplasm)
   Genes: 992030.3.1386.peg

4. aspartate-semialdehyde dehydrogenase, EC 1.2.1.11
   L-Aspartate 4-semialdehyde + NADP+ + phosphate ⇌ 4-Phospho-L-aspartate + H+ + NADPH  (cytoplasm)
   Genes: 992030.3.1345_2.peg

5. choline dehydrogenase, EC 1.1.1.-, 1.1.1.1
   Choline + NAD+ → betaine aldehyde + H+ + NADH  (cytoplasm)
   Genes: AYS35_RS00410

6. homoserine dehydrogenase (NADH), EC 1.1.1.3
   L-homoserine + NAD+ ⇌ L-Aspartate 4-semialdehyde + H+ + NADH  (cytoplasm)
   Genes: 992030.3.573.peg

7. homoserine dehydrogenase (NADPH), EC 1.1.1.3
   L-homoserine + NADP+ ⇌ L-Aspartate 4-semialdehyde + H+ + NADPH  (cytoplasm)
   Genes: 992030.3.573.peg

8. homoserine kinase, EC 2.7.1.39
   ATP + L-homoserine → ADP + H+ + O-phosphonato-L-homoserine(2-)  (cytoplasm)
   Genes: 992030.3.863_6.peg

9. Threonine Synthase, EC 4.2.3.1
   H2O + O-phosphonato-L-homoserine(2-) → phosphate + L-threonine  (cytoplasm)
   Genes: 992030.3.1320.peg

10. O-carbamoyl-L-serine ammonia-lyase (decarboxylating; pyruvate-forming)
   H2O + H+ + O-Carbamoyl-L-serine ⇌ CO2 + 2 Ammonium + Pyruvate  (cytoplasm)
   Genes: WP_000146044.1

11. 3-Phospho-D-glycerateNAD+ 2-oxidoreductase, EC 1.1.1.95
   3-Phospho-D-glycerate + NAD+ ⇌ 3-phosphonatooxypyruvate(3-) + H+ + NADH  (cytoplasm)
   Genes: 992030.3.1318.peg or 992030.3.32.peg

12. Phosphoserine Transaminase, EC 2.6.1.52
   3-phosphonatooxypyruvate(3-) + L-glutamate → 2-Oxoglutarate + O-Phospho-L-serine  (cytoplasm)
   Genes: 992030.3.481_2.peg

13. Phosphoserine Phosphatase (L-Serine), EC 3.1.3.3
   H2O + O-Phospho-L-serine → phosphate + L-serine  (cytoplasm)
   Genes: 992030.3.386_4.peg

14. L-Serine hydro-lyase (adding homocysteine)
   Hydrogen sulfide + L-serine → L-cysteine + H2O  (cytoplasm)
   Genes: AYS35_RS06275

15. Glycine Hydroxymethyltransferase, Reversible, EC 2.1.2.1
   L-serine + 5,6,7,8-Tetrahydrofolate ⇌ Glycine + H2O + 5,10-Methylenetetrahydrofolate  (cytoplasm)
   Genes: 992030.3.246.peg